Cardiolipin Biosynthesis CL(8:0/21:0/21:0/i-21:0) (SMP0252850)

Organism: Homo sapiens
Category: Metabolite Pathway / Metabolic

Description:
Cardiolipin (CL) is an important component of the inner mitochondrial membrane where it constitutes about 20% of the total lipid composition. It is essential for the optimal function of numerous enzymes that are involved in mitochondrial energy metabolism (Wikipedia). Cardiolipin biosynthesis occurs mainly in the mitochondria, but there also exists an alternative synthesis route for CDP-diacylglycerol that takes place in the endoplasmic reticulum. This second route may supplement this pathway. All membrane-localized enzymes are coloured dark green in the image. First, dihydroxyacetone phosphate (or glycerone phosphate) from glycolysis is used by the cytosolic enzyme glycerol-3-phosphate dehydrogenase [NAD(+)] to synthesize sn-glycerol 3-phosphate. Second, the mitochondrial outer membrane enzyme glycerol-3-phosphate acyltransferase esterifies an acyl-group to the sn-1 position of sn-glycerol 3-phosphate to form 1-acyl-sn-glycerol 3-phosphate (lysophosphatidic acid or LPA). Third, the enzyme 1-acyl-sn-glycerol-3-phosphate acyltransferase converts LPA into phosphatidic acid (PA or 1,2-diacyl-sn-glycerol 3-phosphate) by esterifying an acyl-group to the sn-2 position of the glycerol backbone. PA is then transferred to the inner mitochondrial membrane to continue cardiolipin synthesis. Fourth, magnesium-dependent phosphatidate cytidylyltransferase catalyzes the conversion of PA into CDP-diacylglycerol. Fifth, CDP-diacylglycerol--glycerol-3-phosphate 3-phosphatidyltransferase synthesizes phosphatidylglycerophosphate (PGP). Sixth, phosphatidylglycerophosphatase and protein-tyrosine phosphatase dephosphorylates PGP to form phosphatidylglycerol (PG). Last, cardiolipin synthase catalyzes the synthesis of cardiolipin by transferring a phosphatidyl group from a second CDP-diacylglycerol to PG. It requires a divalent metal cation cofactor.

Proteins:
Glycerol-3-phosphate dehydrogenase [NAD(+)], cytoplasmic (GPD1, P21695); 1-Acyl-sn-glycerol-3-phosphate acyltransferase epsilon (AGPAT5, Q9NUQ2); Phosphatidate cytidylyltransferase 2 (CDS2, O95674); CDP-diacylglycerol--glycerol-3-phosphate 3-phosphatidyltransferase, mitochondrial (PGS1, Q32NB8); Phosphatidylglycerophosphatase and protein-tyrosine phosphatase 1 (PTPMT1, Q8WUK0); Cardiolipin synthase (CRLS1, Q9UJA2); Glycerol-3-phosphate acyltransferase

Genes in the diagram:
GPAM

Metabolites:
Coenzyme A; Cytidine monophosphate; Cytidine triphosphate; Dihydroxyacetone phosphate; Glycerol 3-phosphate; Heneicosanoyl-CoA; Hydrogen Ion; LysoPA(8:0/0:0); NAD; NADH; Octanoyl-CoA; PA(8:0/21:0); PG(16:0/16:0); Phosphate; Pyrophosphate; Water

Reactions among these elements:
1. Dihydroxyacetone phosphate + NADH => Glycerol 3-phosphate + NAD; enzyme: Glycerol-3-phosphate dehydrogenase [NAD(+)], cytoplasmic (GPD1)
2. Octanoyl-CoA + Glycerol 3-phosphate => Coenzyme A + LysoPA(8:0/0:0); enzyme: Glycerol-3-phosphate acyltransferase (GPAM)

References:
PMID 16678169, PMID 21173190, PMID 22409430, PMID 16460752, PMID 24549054, PMID 7772607, PMID 14702039, PMID 17974005